# Cardiolipin Biosynthesis CL(i-12:0/i-12:0/i-20:0/a-17:0)[rac] (SMP0554679)

Organism: Bos taurus
Category: Metabolite Pathway / Metabolic
Propagated by homology from SMP0376568

## Reactions among these elements
1. Dihydroxyacetone phosphate + NADH => Glycerol 3-phosphate + NAD; catalyst: Glycerol-3-phosphate dehydrogenase [NAD(+)], cytoplasmic (GPD1)
2. Isododecanoyl-CoA + Glycerol 3-phosphate => Coenzyme A + LysoPA(i-12:0/0:0); catalyst: Glycerol-3-phosphate acyltransferase
3. LysoPA(i-12:0/0:0) + Isododecanoyl-CoA => PA(i-12:0/i-12:0) + Coenzyme A; catalyst: 1-Acyl-sn-glycerol-3-phosphate acyltransferase epsilon
4. Cytidine triphosphate + PA(i-12:0/i-12:0) => Pyrophosphate + CDP-DG(i-12:0/i-12:0); catalyst: Phosphatidate cytidylyltransferase 2
5. CDP-DG(i-12:0/i-12:0) + Glycerol 3-phosphate => PGP(i-12:0/i-12:0) + Cytidine monophosphate; catalyst: CDP-diacylglycerol--glycerol-3-phosphate 3-phosphatidyltransferase, mitochondrial

## Proteins
Glycerol-3-phosphate dehydrogenase [NAD(+)], cytoplasmic (GPD1, Q5EA88); Glycerol-3-phosphate dehydrogenase [NAD(+)], cytoplasmic (GPD1, Q2HJE6); Phosphatidate cytidylyltransferase 2 (CDS2, A0JNC1); CDP-diacylglycerol--glycerol-3-phosphate 3-phosphatidyltransferase, mitochondrial (PGS1, Q2KJ28); Glycerol-3-phosphate acyltransferase; 1-Acyl-sn-glycerol-3-phosphate acyltransferase epsilon; Phosphatidylglycerophosphatase and protein-tyrosine phosphatase 1; Cardiolipin synthase

## Genes in the diagram
GPAM, AGPAT4, PTPMT1, CRLS1

## Metabolites
CDP-DG(i-12:0/i-12:0); CDP-DG(i-20:0/a-17:0); Coenzyme A; Cytidine monophosphate; Cytidine triphosphate; Dihydroxyacetone phosphate; Glycerol 3-phosphate; Hydrogen Ion; Isododecanoyl-CoA; LysoPA(i-12:0/0:0); NAD; NADH; PA(i-12:0/i-12:0); PG(16:0/16:0); PGP(i-12:0/i-12:0); Phosphate; Pyrophosphate; Water

## Description
Cardiolipin (CL) is an important component of the inner mitochondrial membrane where it constitutes about 20% of the total lipid composition. It is essential for the optimal function of numerous enzymes that are involved in mitochondrial energy metabolism (Wikipedia). Cardiolipin biosynthesis occurs mainly in the mitochondria, but there also exists an alternative synthesis route for CDP-diacylglycerol that takes place in the endoplasmic reticulum. This second route may supplement this pathway. All membrane-localized enzymes are coloured dark green in the image. First, dihydroxyacetone phosphate (or glycerone phosphate) from glycolysis is used by the cytosolic enzyme glycerol-3-phosphate dehydrogenase [NAD(+)] to synthesize sn-glycerol 3-phosphate. Second, the mitochondrial outer membrane enzyme glycerol-3-phosphate acyltransferase esterifies an acyl-group to the sn-1 position of sn-glycerol 3-phosphate to form 1-acyl-sn-glycerol 3-phosphate (lysophosphatidic acid or LPA). Third, the enzyme 1-acyl-sn-glycerol-3-phosphate acyltransferase converts LPA into phosphatidic acid (PA or 1,2-diacyl-sn-glycerol 3-phosphate) by esterifying an acyl-group to the sn-2 position of the glycerol backbone. PA is then transferred to the inner mitochondrial membrane to continue cardiolipin synthesis. Fourth, magnesium-dependent phosphatidate cytidylyltransferase catalyzes the conversion of PA into CDP-diacylglycerol. Fifth, CDP-diacylglycerol--glycerol-3-phosphate 3-phosphatidyltransferase synthesizes phosphatidylglycerophosphate (PGP). Sixth, phosphatidylglycerophosphatase and protein-tyrosine phosphatase dephosphorylates PGP to form phosphatidylglycerol (PG). Last, cardiolipin synthase catalyzes the synthesis of cardiolipin by transferring a phosphatidyl group from a second CDP-diacylglycerol to PG. It requires a divalent metal cation cofactor.

## References
PMID 16305752, PMID 16276094, PMID 19393038